Phospholipid Biosynthesis CL(14:0/16:0/18:1(9Z)/14:0) (SMP0593317)

Organism: Escherichia coli O6:H1 (strain CFT073 / ATCC 700928 / UPEC)
Category: Metabolite Pathway / Metabolic

Description
Phospholipids are membrane components in E. coli. The major phospholipids of E. coli are phosphatidylethanolamine, phosphatidylglycerol, and cardiolipin. All phospholipids contain sn-glycerol-3-phosphate esterified with fatty acids at the sn-1 and sn-2 positions. The reaction starts from a glycerone phosphate (dihydroxyacetone phosphate) produced in glycolysis. The glycerone phosphate is transformed into an sn-glycerol 3-phosphate (glycerol 3 phosphate) by NADPH-driven glycerol-3-phosphate dehydrogenase. sn-Glycerol 3-phosphate is transformed to a 1-acyl-sn-glycerol 3-phosphate (lysophosphatidic acid). This can be achieved by an sn-glycerol-3-phosphate acyltransferase that interacts either with a long-chain acyl-CoA or with an acyl-[acp]. The 1-acyl-sn-glycerol 3-phosphate is transformed into a 1,2-diacyl-sn-glycerol 3-phosphate (phosphatidic acid) through a 1-acylglycerol-3-phosphate O-acyltransferase. This compound is then converted into a CPD-diacylglycerol through a CTP phosphatidate cytididyltransferase. CPD-diacylglycerol can be transformed either into an L-1-phosphatidylserine or an L-1-phosphatidylglycerol-phosphate through a phosphatidylserine synthase or a phosphatidylglycerophosphate synthase, respectively. The L-1-phosphatidylserine transforms into L-1-phosphatidylethanolamine through a phosphatidylserine decarboxylase. On the other hand, L-1-phosphatidylglycerol-phosphate gets transformed into an L-1-phosphatidyl-glycerol through a phosphatidylglycerophosphatase. These 2 products combine to produce a cardiolipin and an ethanolamine. The L-1 phosphatidyl-glycerol can also interact with cardiolipin synthase resulting in a glycerol and a cardiolipin.

References
PMID 8041620, PMID 9278503, PMID 16738553, PMID 10074094, PMID 6251087, PMID 6997313, PMID 1557036, PMID 2995358, PMID 2002065, PMID 9205837, PMID 3042771, PMID 7610040, PMID 3003065, PMID 8195097, PMID 9097040, PMID 2846511, PMID 8940025